A KEGG organism pathway
Organism: Bordetella pertussis 18323 (Prokaryotes > Bacteria > Betaproteobacteria > Bordetella)
Genes are placed on KEGG's reference pathway by orthology. The organism may not use every step.

Genes:
  cyaE (BN118_0471): cyclolysin secretion protein [K12340]
  BN118_0495: putative outer membrane protein [K12340]
  cyaD (BN118_0470): cyclolysin secretion protein [K11003]
  bscF (BN118_0803): putative type III secretion protein [K03221]
  bscO (BN118_0823): putative type III secretion protein [K04056]
  BN118_0808: conserved hypothetical protein [K04059]
  bscC (BN118_0831): putative type III secretion protein [K03219]
  bopN (BN118_0810): putative outer protein N [K04058]
  bscJ (BN118_0819): putative type III secretion protein [K03222]
  bscR (BN118_0826): putative type III secretion protein [K03226]
  bscS (BN118_0827): putative type III secretion protein [K03227]
  bscT (BN118_0828): putative type III secretion protein [K03228]
  bscU (BN118_0829): putative type III secretion protein [K03229]
  bcrD (BN118_0806): putative type III secretion pore protein [K03230]
  bscN (BN118_0822): putative ATP synthase in type III secretion system [K03224; EC 7.4.2.8]
  bscQ (BN118_0825): putative type III secretion protein [K03225]
  bscL (BN118_0821): putative type III secretion protein [K03223]
  secD (BN118_2498): protein-export membrane protein [K03072]
  secF (BN118_2499): protein-export membrane protein [K03074]
  secE (BN118_0008): preprotein translocase SecE subunit [K03073]
  secG (BN118_0706): protein-export membrane protein [K03075]
  secY (BN118_2989): preprotein translocase SecY subunit [K03076]
  BN118_2497: putative secreted protein [K03210]
  BN118_0608: probable inner-membrane protein [K03217]
  secA (BN118_3136): preprotein translocase secA subunit [K03070; EC 7.4.2.8]
  ftsY (BN118_0868): cell division protein [K03110]
  secB (BN118_3465): protein-export protein [K03071]
  ffh (BN118_3359): signal recognition particle protein [K03106; EC 3.6.5.4]
  tatE (BN118_3574): Sec-independent protein translocase protein [K03116]
  tatB (BN118_3575): Sec-independent protein translocase protein [K03117]
  tatC (BN118_3576): putative Sec-independent protein translocase protein [K03118]
  BN118_3588: putative bacterial secretion system protein [K03202]

Name of this pathway: Bacterial secretion system - Bordetella pertussis 18323
KEGG pathway bper03070
Class: Environmental Information Processing > Membrane transport
